AGORA2 Campylobacter jejuni subsp jejuni ICDCCJ07002: Purine catabolism
Organism: Campylobacter jejuni subsp jejuni ICDCCJ07002
11 reactions and 7 genes.

- 5-amino-1-(5-phospho-D-ribosyl)imidazole-4-carboxylate + proton => 5-amino-1-(5-phospho-D-ribosyl)imidazole + Carbon dioxide in the cytosol. 5aizc decarboxylase (EC 4.1.1.21), encoded by (H840_RS01130 and unknown gene) or H840_RS01130. MetaNetX MNXR81638.
- 5-Hydroxyisourate + Water <=> 5-Hydroxy-2-oxo-4-ureido-2,5-dihydro-1H-imidazole-5-carboxylate + proton in the cytosol. 5-Hydroxyisourate amidohydrolase, encoded by WP_002854060.1 or H840_RS0108110 or WP_002854372.1.
- Adenosine + Water => Adenine + D-ribose in the cytosol. adenosine hydrolase (EC 3.2.2.8), encoded by H840_RS0108200. MetaNetX MNXR68287.
- 2-deoxyadenosine + hydrogenphosphate <=> 2-Deoxy-D-ribose 1-phosphate + Adenine in the cytosol. Purine-Nucleoside Phosphorylase (Deoxyadenosine) (EC 2.4.2.1), encoded by WP_002855603.1. Rhea 27745; KEGG R02557; MetaNetX MNXR103344.
- Deoxyguanosine + hydrogenphosphate <=> 2-Deoxy-D-ribose 1-phosphate + Guanine in the cytosol. Purine-Nucleoside Phosphorylase (Deoxyguanosine) (EC 2.4.2.1, 2.4.2.4), encoded by WP_002855603.1. Rhea 27741; KEGG R01969; MetaNetX MNXR103346.
- Deoxyinosine + hydrogenphosphate <=> 2-Deoxy-D-ribose 1-phosphate + Hypoxanthine in the cytosol. Purine-Nucleoside Phosphorylase (Deoxyinosine) (EC 2.4.2.1, 2.4.2.4), encoded by WP_002855603.1. Rhea 27753; KEGG R02748; MetaNetX MNXR103348.
- Inosine + hydrogenphosphate <=> Hypoxanthine + alpha-D-Ribose 1-phosphate in the cytosol. Purine-Nucleoside Phosphorylase (Inosine) (EC 2.4.2.1, 2.4.2.15), encoded by WP_002855603.1. Rhea 27649; KEGG R01863; MetaNetX MNXR103347.
- Nebularine + hydrogenphosphate <=> Purine + alpha-D-Ribose 1-phosphate in the cytosol. Purine nucleoside:orthophosphate ribosyltransferase, encoded by WP_002855603.1.
- Guanosine + hydrogenphosphate <=> Guanine + alpha-D-Ribose 1-phosphate in the cytosol. Purine-Nucleoside Phosphorylase (Guanosine) (EC 2.4.2.1, 2.4.2.15), encoded by WP_002855603.1. Rhea 13236; KEGG R02147; MetaNetX MNXR103345.
- 5-Ureido-4-imidazole carboxylate + Water + 2 proton <=> 4-Amino-5-imidazolecarboxylic acid + Carbon dioxide + Ammonium in the cytosol. 5-Ureido-4-imidazole carboxylate hydrolase, encoded by H840_RS05805.
- Water + Ureidoglycine <=> Ammonium + (-)-Ureidoglycolate in the cytosol. Ureidoglycine aminohydrolase (EC 3.5.3.26), encoded by H840_RS05805. MetaNetX MNXR84385.